Squalene and cholesterol synthesis in Streptococcus sanguinis ATCC 29667
Subsystem of AGORA2 Streptococcus sanguinis ATCC 29667, a genome-scale metabolic model of Streptococcus sanguinis ATCC 29667, version 2.01. It holds 7 reactions and 16 genes.

1. (2E,6E)-farnesyl-diphosphate diphosphate-lyase(alpha-farnesene-forming) (FDPDPL)
   Farnesyl diphosphate ⇌ alpha-Farnesene + Diphosphate  (cytosol)
   Genes: HMPREF8573_RS09725 or WP_032908127.1

2. Hydroxymethylglutaryl CoA reductase (ir) (HMGCOARxi), EC 1.1.1.88
   2 proton + Hydroxymethylglutaryl-CoA + 2 Nicotinamide adenine dinucleotide - reduced → Coenzyme A + (R)-mevalonate + 2 Nicotinamide adenine dinucleotide  (cytosol)
   Genes: HMPREF8573_RS01095

3. Mevalonate Kinase (ATP) Cytosol (MEVK1c)
   ATP + (R)-mevalonate → (R)-5-phosphonatomevalonate(3-) + ADP + proton  (cytosol)
   Genes: (WP_002926819.1 or HMPREF8573_RS01115) or (HMPREF8573_RS04940 or WP_002925822.1)

4. Phosphomevalonate Kinase, Cytosol (PMEVKc)
   (R)-5-phosphonatomevalonate(3-) + ATP → (R)-5-Diphosphomevalonate + ADP  (cytosol)
   Genes: HMPREF8573_RS01105 or WP_002926814.1

5. Diphosphomevalonate Decarboxylase, Cytosol (DPMVDc)
   (R)-5-Diphosphomevalonate + ATP → ADP + Carbon dioxide + Isopentenyl diphosphate + hydrogenphosphate  (cytosol)
   Genes: (HMPREF8573_RS01110 or WP_002926816.1) or (WP_002926147.1 or WP_002926140.1)

6. Isopentenyl-Diphosphate D-Isomerase (IPDDI), EC 5.3.3.2
   Isopentenyl diphosphate ⇌ Dimethylallyl diphosphate  (cytosol)
   Genes: HMPREF8573_RS01100

7. Hydroxymethylglutaryl CoA synthase (HMGCOAS), EC 2.3.3.10
   Coenzyme A + proton + Hydroxymethylglutaryl-CoA ⇌ Acetoacetyl-CoA + Acetyl-CoA + Water  (cytosol)
   Genes: WP_002926810.1 or HMPREF8573_RS01090